One subsystem of filtered-Reactions.tbl (DriesClose/Validation-PaRMMoSaHN), a genome-scale metabolic model of an organism or community that the file does not name: 5 reactions and 2 genes.

1. ATP:choline phosphotransferase, EC 2.7.1.32
   ATP + Choline => H+ + ADP + Phosphocholine  (cytosol)
   Genes: MAHDIM_04490

2. CDP-choline:1,2-diacyl-sn-glycerol cholinephosphotransferase, EC 2.7.8.2, 2.7.8.16
   CDPcholine + 1,2-Diacyl-sn-glycerol => H+ + CMP + Lecithin  (cytosol)
   Genes: MAHDIM_10180

3. CDP-choline:1-alkyl-2-acetylglycerol cholinephosphotransferase, EC 2.7.8.2, 2.7.8.16
   CDPcholine + 1-Alkyl-2-acetyl-sn-glycerol <=> H+ + CMP + 2-Acetyl-1-alkyl-sn-glycero-3-phosphocholine  (cytosol)
   Genes: MAHDIM_10180

4. CMP-N-trimethyl-2-aminoethylphosphonate:1,2-diacylglycerol cholinephosphotransferase, EC 2.7.8.2, 2.7.8.16
   1,2-Diacyl-sn-glycerol + CMP-2-trimethylaminoethylphosphonate <=> H+ + CMP + Diacylglyceryl-2-trimethylaminoethylphosphonate  (cytosol)
   Genes: MAHDIM_10180

5. rxn07266, EC 2.7.8.2, 2.7.8.16
   CDPcholine + 1-Alkyl-2-acylglycerol <=> H+ + CMP + 1-Radyl-2-acyl-sn-glycero-3-phosphocholine  (cytosol)
   Genes: MAHDIM_10180

Subsystem: phosphatidylcholine biosynthesis I